JX_bin_26_pep (JianfengLiu1/Biohydrogen_GEMs_iMeta): Exchange and demand reactions
Organism: an organism or community that the file does not name
2 reactions.

Boundary reactions, extracellular space, both ways: Cellobiose; Propanoyl phosphate.